One subsystem of 2_Group2_ENRICHMENT (AuReMe/MeneVal), a genome-scale metabolic model of an organism or community that the file does not name: 10 reactions and 8 genes.
The model file names no subsystems; reactions are grouped by the subsystem or pathway that their identifiers have in BiGG, VMH, KEGG or MetaCyc, so a group may be only a fragment of its pathway.

- GTP + cytidine → CMP + GDP + H+ in the cytosol. Uridine kinase, encoded by c2593.
- 5,6-dihydrouracil + NAD+ ⇌ NADH + uracil + H+ in the cytosol. 5,6-Dihydrouracil:NAD+ oxidoreductase, encoded by c0524.
- H2O + uridine 2'3'-cyclic monophosphate → H+ + uridine 3'-monophosphate in the cytosol. Putative conserved protein, encoded by (c4896) or (c5312).
- H2O + cytidine 2',3'-cyclic monophosphate → H+ + cytidine-3'-monophosphate in the cytosol. Putative conserved protein, encoded by (c4896) or (c5312).
- 5-methylcytosine + H2O + H+ → ammonium + thymine in the cytosol. Cytosine deaminase, encoded by c0456.
- NAD+ + 5,6-dihydrothymine ⇌ NADH + thymine + H+ in the cytosol. 5,6-Dihydrothymine:NAD+ oxidoreductase, encoded by c0524.
- GTP + uridine → UMP + GDP + H+ in the cytosol. GTP:uridine 5'-phosphotransferase, encoded by c2593.
- H2O + UTP → phosphate + H+ + UDP in the cytosol. UTP diphosphohydrolase, encoded by c3540.
- CTP + H+ + H2O → ammonium + UTP in the cytosol. Deoxycytidine triphosphate deaminase, encoded by c2592.
- UTP + ammonium + ATP → phosphate + CTP + ADP + 2 H+ in the cytosol. CTP synthase, encoded by c3345.

Genes: c2593, c0524, c3540, c4896, c5312, c2592, c0456, c3345

Subsystem: Pyrimidine metabolism